Fatty acid elongation in Methanothermobacter marburgensis (strain DSM 2133 / 14651 / NBRC 100331 / OCM 82 / Marburg)
Subsystem of Path2Models BMID000000141486, a genome-scale metabolic model of Methanothermobacter marburgensis (strain DSM 2133 / 14651 / NBRC 100331 / OCM 82 / Marburg). It holds 1 reaction and 1 gene.
The model assigns no subsystems; reactions are grouped by the KEGG pathway of their KEGG reaction, so a group may be only a fragment of its pathway. Arrows are two-way because the pipeline did not curate directions.

- CoA + 3-oxohexanoyl-CoA <=> acetyl-CoA(4-) + butanoyl-CoA in the intracellular. butanoyl-CoA:acetyl-CoA C-butanoyltransferase (EC 2.3.1.155, 2.3.1.16, 2.3.1.9), encoded by MTBMA_RS05800.